Path2Models BMID000000141052: Glucosinolate biosynthesis
Organism: Escherichia coli (strain ATCC 55124 / KO11)
3 reactions and 4 genes.
The model assigns no subsystems; reactions are grouped by the KEGG pathway of their KEGG reaction, so a group may be only a fragment of its pathway. Arrows are two-way because the pipeline did not curate directions.

1. L-Valine:2-oxoglutarate aminotransferase (MNXR32586_i), EC 2.6.1.42, 2.6.1.6
   3-methyl-2-oxobutanoate + L-glutamate <=> L-valine zwitterion + 2-oxoglutarate  (intracellular)
   Genes: EKO11_4586 or EKO11_0154 or EKO11_1475 or MetaCyc_GI1Q_4690_MONOMER
   KEGG R01214

2. L-Isoleucine:2-oxoglutarate aminotransferase (MNXR31743_i), EC 2.6.1.42, 2.6.1.67
   2-oxoglutarate + L-isoleucine zwitterion <=> (S)-3-methyl-2-oxovalerate + L-glutamate  (intracellular)
   Genes: EKO11_4586 or MetaCyc_GI1Q_4690_MONOMER
   KEGG R02199

3. L-Leucine:2-oxoglutarate aminotransferase (MNXR31792_i), EC 2.6.1.42, 2.6.1.6, 2.6.1.67
   4-methyl-2-oxopentanoate + L-glutamate <=> L-leucine zwitterion + 2-oxoglutarate  (intracellular)
   Genes: EKO11_4586 or MetaCyc_GI1Q_4690_MONOMER
   KEGG R01090

Genes: EKO11_4586, EKO11_0154, EKO11_1475, MetaCyc_GI1Q_4690_MONOMER